Glycolysis / Gluconeogenesis in Haemophilus parasuis serovar 5 (strain SH0165)
Subsystem of Path2Models BMID000000140613, a genome-scale metabolic model of Haemophilus parasuis serovar 5 (strain SH0165). It holds 33 reactions and 49 genes.
The model assigns no subsystems; reactions are grouped by the KEGG pathway of their KEGG reaction, so a group may be only a fragment of its pathway. Arrows are two-way because the pipeline did not curate directions.

1. D-fructose-1,6-bisphosphate D-glyceraldehyde-3-phosphate-lyase (glycerone-phosphate-forming), EC 4.1.2.13
   D-fructofuranose 1,6-bisphosphate(4-) <-> D-glyceraldehyde 3-phosphate + glycerone phosphate  (intracellular)
   Genes: HAPS_2132 or MetaCyc_GH24_1867_MONOMER or MetaCyc_GH24_2133_MONOMER
   KEGG R01068, R01070

2. D-glyceraldehyde-3-phosphate:NAD+ oxidoreductase (phosphorylating), EC 1.2.1.12, 1.2.1.13, 1.2.1.59
   H(+) + NADH(2-) + 3-phosphonato-D-glyceroyl phosphate(4-) <-> D-glyceraldehyde 3-phosphate + NAD(+) + phosphate  (intracellular)
   Genes: HAPS_0001
   KEGG R01061

3. D-glyceraldehyde-3-phosphate aldose-ketose-isomerase, EC 5.3.1.1
   glycerone phosphate <-> D-glyceraldehyde 3-phosphate  (intracellular)
   Genes: HAPS_1747 or MetaCyc_GH24_1747_MONOMER
   KEGG R01015

4. D-glyceraldehyde-3-phosphate:NADP+ oxidoreductase (phosphorylating), EC 1.2.1.13, 1.2.1.59
   H(+) + 3-phosphonato-D-glyceroyl phosphate(4-) + NADPH <-> NADP(+) + D-glyceraldehyde 3-phosphate + phosphate  (intracellular)
   Genes: HAPS_0001 or MetaCyc_GH24_1_MONOMER
   KEGG R01063

5. D-glyceraldehyde-3-phosphate:ferredoxin oxidoreductase, EC 1.2.7.5, 1.2.7.6
   2 H(+) + 3-phospho-D-glycerate + 2 reduced ferredoxin <-> 2 oxidized ferredoxin + H2O + D-glyceraldehyde 3-phosphate  (intracellular)
   KEGG R07159

6. D-glyceraldehyde 3-phosphate:NADP+ oxidoreductase, EC 1.2.1.9
   H2O + NADP(+) + D-glyceraldehyde 3-phosphate <-> 2 H(+) + 3-phospho-D-glycerate + NADPH  (intracellular)
   Genes: MetaCyc_GH24_1_MONOMER
   KEGG R01058

7. 2-Phospho-D-glycerate 2,3-phosphomutase, EC 5.4.2.1, 5.4.2.4
   3-phospho-D-glycerate <-> 2-phospho-D-glycerate  (intracellular)
   Genes: HAPS_0971 or MetaCyc_GH24_971_MONOMER
   KEGG R01518

8. 2-phospho-D-glycerate hydro-lyase (phosphoenolpyruvate-forming), EC 4.2.1.11
   H2O + phosphoenolpyruvate <-> 2-phospho-D-glycerate  (intracellular)
   Genes: HAPS_2235 or MetaCyc_GH24_2235_MONOMER
   KEGG R00658

9. ATP:3-phospho-D-glycerate 1-phosphotransferase, EC 2.7.2.3
   3-phosphonato-D-glyceroyl phosphate(4-) + ADP <-> 3-phospho-D-glycerate + ATP  (intracellular)
   Genes: HAPS_2131 or MetaCyc_GH24_2131_MONOMER
   KEGG R01512

10. pyruvate:ferredoxin 2-oxidoreductase (CoA-acetylating), EC 1.2.7.-, 1.2.7.1
   H(+) + CO(2) + reduced ferredoxin + acetyl-CoA(4-) <-> CoA + oxidized ferredoxin + pyruvate  (intracellular)
   Genes: HAPS_0155 or HAPS_0490 or HAPS_0491 or HAPS_0492
   KEGG R01196

11. pyruvate:thiamin diphosphate acetaldehydetransferase (decarboxylating), EC 1.2.4.1, 2.2.1.6, 4.1.1.1
   H(+) + H(+) + pyruvate + Thiamine diphosphate <-> CO(2) + 2-Hydroxyethyl-ThPP  (intracellular)
   Genes: HAPS_0492 or HAPS_0028 or HAPS_0029 or HAPS_0144 or HAPS_0145 or HAPS_0490 or HAPS_0491 or MetaCyc_GH24_492_MONOMER
   KEGG R00014

12. R03270, EC 1.2.4.1
   H(+) + [Dihydrolipoyllysine-residue acetyltransferase] S-acetyldihydrolipoyllysine + Thiamine diphosphate <-> 2-Hydroxyethyl-ThPP + Enzyme N6-(lipoyl)lysine  (intracellular)
   Genes: HAPS_0492 or HAPS_0490 or HAPS_0491
   KEGG R03270

13. enzyme N6-(dihydrolipoyl)lysine:NAD+ oxidoreductase, EC 1.8.1.4
   H(+) + NADH(2-) + Enzyme N6-(lipoyl)lysine <-> dihydrolipoylprotein + NAD(+)  (intracellular)
   Genes: HAPS_0490 or HAPS_0653 or HAPS_0655 or HAPS_0491 or HAPS_0492
   KEGG R07618

14. acetyl-CoA:enzyme N6-(dihydrolipoyl)lysine S-acetyltransferase, EC 2.3.1.12
   dihydrolipoylprotein + acetyl-CoA(4-) <-> CoA + [Dihydrolipoyllysine-residue acetyltransferase] S-acetyldihydrolipoyllysine  (intracellular)
   Genes: HAPS_0491 or HAPS_0490 or HAPS_0492
   KEGG R02569

15. (S)-Lactate:NAD+ oxidoreductase, EC 1.1.1.27
   H(+) + NADH(2-) + pyruvate <-> (S)-lactate + NAD(+)  (intracellular)
   Genes: MetaCyc_GH24_1141_MONOMER or MetaCyc_GH24_1811_MONOMER
   KEGG R00703

16. ethanol:NAD+ oxidoreductase, EC 1.1.1.1, 1.1.1.6, 1.1.1.71, 1.1.1.78
   H(+) + NADH(2-) + acetaldehyde <-> ethanol + NAD(+)  (intracellular)
   KEGG R00754

17. ATP:oxaloacetate carboxy-lyase (transphosphorylating;phosphoenolpyruvate-forming), EC 4.1.1.49
   CO(2) + ADP + phosphoenolpyruvate <-> ATP + oxaloacetate  (intracellular)
   Genes: HAPS_0717 or HAPS_0357 or MetaCyc_GH24_357_MONOMER or MetaCyc_GH24_717_MONOMER
   KEGG R00341

18. GTP:oxaloacetate carboxy-lyase (adding GTP;phosphoenolpyruvate-forming), EC 4.1.1.32
   H(+) + oxaloacetate + GTP <-> CO(2) + GDP(2-) + phosphoenolpyruvate  (intracellular)
   Genes: HAPS_0357 or HAPS_0717 or MetaCyc_GH24_357_MONOMER or MetaCyc_GH24_717_MONOMER
   KEGG R00431

19. ITP:oxaloacetate carboxy-lyase (adding ITP; phosphoenolpyruvate-forming), EC 4.1.1.32, 4.1.1.49
   H(+) + CO(2) + phosphoenolpyruvate + IDP <-> ITP(3-) + oxaloacetate  (intracellular)
   Genes: HAPS_0357 or HAPS_0717
   KEGG R00726

20. ATP:pyruvate 2-O-phosphotransferase, EC 2.7.1.40
   pyruvate + ATP <-> H(+) + ADP + phosphoenolpyruvate  (intracellular)
   Genes: HAPS_2182 or HAPS_0150 or MetaCyc_GH24_1640_MONOMER or MetaCyc_GH24_1853_MONOMER or MetaCyc_GH24_2182_MONOMER
   KEGG R00200

21. ATP:D-fructose-6-phosphate 1-phosphotransferase, EC 2.7.1.11
   H(+) + D-fructofuranose 1,6-bisphosphate(4-) + ADP <-> ATP + beta-D-fructofuranose 6-phosphate(2-)  (intracellular)
   Genes: HAPS_2188 or HAPS_0273 or HAPS_1200 or MetaCyc_GH24_2188_MONOMER
   KEGG R00756, R04779

22. D-Fructose-1,6-bisphosphate 1-phosphohydrolase, EC 3.1.3.11
   H2O + D-fructofuranose 1,6-bisphosphate(4-) <-> beta-D-fructofuranose 6-phosphate(2-) + phosphate  (intracellular)
   Genes: HAPS_0273 or HAPS_1200 or HAPS_2188 or MetaCyc_GH24_273_MONOMER or MetaCyc_GH24_1200_MONOMER
   KEGG R00762, R04780

23. alpha-D-Glucose 6-phosphate ketol-isomerase, EC 5.3.1.9
   beta-D-fructofuranose 6-phosphate(2-) <-> alpha-D-glucose 6-phosphate(2-)  (intracellular)
   Genes: HAPS_1175 or MetaCyc_GH24_1175_MONOMER
   KEGG R02740

24. Protein-N(pai)-phosphohistidine:sugar N(pai)-phosphotransferase, EC 2.7.1.69
   2 H(+) + alpha-D-glucose 6-phosphate(2-) + Protein histidine <-> D-glucopyranose + Protein N(pi)-phospho-L-histidine  (intracellular)
   Genes: HAPS_0958 or HAPS_2092
   KEGG R02738

25. Protein-N(pai)-phosphohistidine:sugar N(pai)-phosphotransferase, EC 2.7.1.69
   2 H(+) + arbutin 6-phosphate + Protein histidine <-> hydroquinone O-beta-D-glucopyranoside + Protein N(pi)-phospho-L-histidine  (intracellular)
   Genes: HAPS_0958
   KEGG R05132

26. Protein-N(pai)-phosphohistidine:sugar N(pai)-phosphotransferase, EC 2.7.1.69
   2 H(+) + salicin-6-phosphate + Protein histidine <-> salicin + Protein N(pi)-phospho-L-histidine  (intracellular)
   Genes: HAPS_0958
   KEGG R04394

27. alpha-D-Glucose 6-phosphate ketol-isomerase, EC 5.1.3.15, 5.3.1.9
   alpha-D-glucose 6-phosphate(2-) <-> beta-D-glucose 6-phosphate(2-)  (intracellular)
   Genes: HAPS_1175 or HAPS_0796
   KEGG R02739

28. D-glucose-6-phosphate aldose-ketose-isomerase, EC 5.3.1.9
   beta-D-fructofuranose 6-phosphate(2-) <-> beta-D-glucose 6-phosphate(2-)  (intracellular)
   Genes: HAPS_1175 or MetaCyc_GH24_1175_MONOMER
   KEGG R00771, R03321

29. ATP:beta-D-glucose 6-phosphotransferase, EC 2.7.1.1, 2.7.1.2
   H(+) + beta-D-glucose 6-phosphate(2-) + ADP <-> beta-D-glucose + ATP  (intracellular)
   Genes: MetaCyc_GH24_1215_MONOMER
   KEGG R01600

30. D-glucose 1-epimerase, EC 5.1.3.3
   beta-D-glucose <-> alpha-D-glucose  (intracellular)
   Genes: HAPS_1690
   KEGG R01602

31. alpha-D-Glucose 1-phosphate 1,6-phosphomutase, EC 5.4.2.10, 5.4.2.2, 5.4.2.5, 5.4.2.6, 5.4.2.8
   alpha-D-glucose 6-phosphate(2-) <-> alpha-D-glucose 1-phosphate(2-)  (intracellular)
   Genes: MetaCyc_GH24_849_MONOMER
   KEGG R00959

32. ADP:D-fructose-6-phosphate 1-phosphotransferase, EC 2.7.1.146
   H(+) + AMP + D-fructofuranose 1,6-bisphosphate(4-) <-> ADP + beta-D-fructofuranose 6-phosphate(2-)  (intracellular)
   Genes: HAPS_0273 or HAPS_1200 or HAPS_2188
   KEGG R05805, R09084

33. 3-phospho-D-glycerate 1,2-phosphomutase, EC 5.4.2.1, 5.4.2.4
   H(+) + 2,3-bisphosphonato-D-glycerate(5-) <-> 3-phosphonato-D-glyceroyl phosphate(4-)  (intracellular)
   Genes: MetaCyc_GH24_971_MONOMER
   KEGG R01662

Genes: HAPS_2132, MetaCyc_GH24_1867_MONOMER, MetaCyc_GH24_2133_MONOMER, HAPS_0492, HAPS_0028, HAPS_0029, HAPS_0144, HAPS_0145, HAPS_0490, HAPS_0491, MetaCyc_GH24_492_MONOMER, HAPS_2182, HAPS_0150, MetaCyc_GH24_1640_MONOMER, MetaCyc_GH24_1853_MONOMER, MetaCyc_GH24_2182_MONOMER, HAPS_2235, MetaCyc_GH24_2235_MONOMER, HAPS_0971, MetaCyc_GH24_971_MONOMER, HAPS_0001, HAPS_1747, MetaCyc_GH24_1747_MONOMER, HAPS_2188, HAPS_0273, HAPS_1200, MetaCyc_GH24_2188_MONOMER, MetaCyc_GH24_273_MONOMER, MetaCyc_GH24_1200_MONOMER, HAPS_0958, HAPS_2092, HAPS_1175, MetaCyc_GH24_1175_MONOMER, HAPS_0796, HAPS_1690, HAPS_0653, HAPS_0655, HAPS_2131, MetaCyc_GH24_2131_MONOMER, HAPS_0717, HAPS_0357, MetaCyc_GH24_357_MONOMER, MetaCyc_GH24_717_MONOMER, MetaCyc_GH24_1_MONOMER, HAPS_0155, MetaCyc_GH24_1141_MONOMER, MetaCyc_GH24_1811_MONOMER, MetaCyc_GH24_849_MONOMER, MetaCyc_GH24_1215_MONOMER